Beta-alanine metabolism in Bacillus atrophaeus 1013 1
Subsystem of AGORA2 Bacillus atrophaeus 1013 1, a genome-scale metabolic model of Bacillus atrophaeus 1013 1, version 2.01. It holds 9 reactions and 21 genes.

1. 3-Hydroxyisobutyryl-Coenzyme A Hydrolase (3HPCOAHYD), EC 3.1.2.4
   3-hydroxypropanoyl-CoA(4-) + H2O → 3-hydroxypropionate + CoA + H+  (cytosol)
   Genes: BATR131_RS03070 or BATR131_RS03065 or WP_003327702.1

2. Aminobutyraldehyde Dehydrogenase (ABUTD), EC 1.2.1.-, 1.2.1.19, 1.2.1.3
   4-Aminobutanal + H2O + NAD+ → 4-Aminobutanoate + 2 H+ + NADH  (cytosol)
   Genes: (WP_003326441.1 or BATR131_RS12590 or BATR131_RS17340 or WP_003327962.1 or BATR131_RS19560 or WP_003326192.1 or WP_003328354.1 or BATR131_RS11585) or (WP_003328886.1 or BATR131_RS06255)

3. 4-Aminobutyraldehyde:nad[c]+ oxidoreductase (ABUTR), EC 1.2.1.3
   4-Aminobutanal + H2O + NADP+ ⇌ 4-Aminobutanoate + 2 H+ + NADPH  (cytosol)
   Genes: BATR131_RS17340 or WP_003327962.1 or BATR131_RS19560 or WP_003326441.1 or BATR131_RS12590 or BATR131_RS11585 or WP_003326192.1 or WP_003328354.1

4. Aspartate 1-Decarboxylase (ASP1DC), EC 4.1.1.11, 4.1.1.15
   L-aspartate + H+ → beta-alanine + CO2  (cytosol)
   Genes: 723888.3.2229.peg

5. B-alanine-pyruvate aminotransferase (APATr), EC 2.6.1.18
   beta-alanine + Pyruvate ⇌ L-alanine + 3-oxopropanoate  (cytosol)
   Genes: WP_003327785.1

6. N-(D-1-carboxyethyl)-beta-alanine:NAD+ oxidoreductase(beta-alanine-forming) (CEBALAOR)
   beta-Alanopine + H2O + NAD+ ⇌ beta-alanine + H+ + NADH + Pyruvate  (cytosol)
   Genes: BATR131_RS16955 or WP_003325705.1

7. N-Acetyl-beta-alanine amidohydrolase (NABALAAH)
   H2O + N-Acetyl-beta-alanine ⇌ Acetate + beta-alanine  (cytosol)
   Genes: BATR131_RS16315 or WP_003326767.1

8. beta-Alanyl-CoA cmmonia-lyase (BACOAAL)
   beta-Alanyl-CoA ⇌ H+ + Ammonium + acryloyl-CoA(4-)  (cytosol)
   Genes: WP_003325089.1 or BATR131_RS01690

9. Beta-Aminopropion Aldehyde:NAD+ Oxidoreductase (BAMPPALDOX)
   beta-Aminopropion aldehyde + H2O + NAD+ → beta-alanine + 2 H+ + NADH  (cytosol)
   Genes: WP_003328354.1 or WP_003326192.1 or BATR131_RS11585 or BATR131_RS12590 or WP_003326441.1 or BATR131_RS19560 or WP_003327962.1 or BATR131_RS17340